gapfilled_cpd10516_c0 (C-CoMP-STC/GEM-mit1002): Lysine biosynthesis
Organism: an organism or community that the file does not name
12 reactions and 10 genes.
The model file names no subsystems; reactions are grouped by the subsystem or pathway that their identifiers have in BiGG, VMH, KEGG or MetaCyc, so a group may be only a fragment of its pathway.

reaction | equation | compartment | EC | gene rule | PMID
N-Succinyl-LL-2,6-diaminoheptanedioate amidohydrolase | H2O + N-Succinyl-L-2,6-diaminopimelate ⇌ Succinate + LL-2,6-Diaminopimelate | cytosol | 3.5.1.18 | 1482 or 2663 | -
LL-2,6-Diaminoheptanedioate 2-epimerase | LL-2,6-Diaminopimelate ⇌ meso-2,6-Diaminopimelate | cytosol | 5.1.1.7 | 153 | -
UDP-N-acetylmuramoyl-L-alanyl-D-glutamate:(L)-meso-2,6-diaminoheptanedioate gamma-ligase (ADP-forming) | ATP + meso-2,6-Diaminopimelate + UDP-N-acetylmuramoyl-L-alanyl-D-glutamate → ADP + Phosphate + H+ + UDP-N-acetylmuramoyl-L-alanyl-D-gamma-glutamyl-meso-2-6-diaminopimelate | cytosol | 6.3.2.13 | 2927 | -
UDP-N-acetylmuramoyl-L-alanyl-D-glutamyl-meso-2,6-diaminoheptanedioate:D-alanyl-D-alanine ligase(ADP-forming) | ATP + Ala-Ala + UDP-N-acetylmuramoyl-L-alanyl-D-gamma-glutamyl-meso-2-6-diaminopimelate → ADP + Phosphate + H+ + UDP-N-acetylmuramoyl-L-alanyl-D-glutamyl-6-carboxy-L-lysyl-D-alanyl- D-alanine | cytosol | 6.3.2.10, 6.3.2.15 | 2926 | -
meso-2,6-diaminoheptanedioate carboxy-lyase (L-lysine-forming) | H+ + meso-2,6-Diaminopimelate → CO2 + L-Lysine | cytosol | 4.1.1.20 | 154 | -
L-aspartate-4-semialdehyde hydro-lyase [adding pyruvate and cyclizing; (2S,4S)-4-hydroxy-2,3,4,5-tetrahydrodipicolinate-forming] | Pyruvate + L-Aspartate4-semialdehyde ⇌ H2O + H+ + (2S,4S)-4-Hydroxy-2,3,4,5-tetrahydrodipicolinate | cytosol | 4.3.3.7 | 165 or 2122 | -
2,3,4,5-tetrahydrodipicolinate:NADP+ 4-oxidoreductase | H2O + NADP + tetrahydrodipicolinate ⇌ NADPH + H+ + (2S,4S)-4-Hydroxy-2,3,4,5-tetrahydrodipicolinate | cytosol | - | 1412 | -
2,3,4,5-tetrahydrodipicolinate:NAD+ 4-oxidoreductase | H2O + NAD + tetrahydrodipicolinate ⇌ NADH + H+ + (2S,4S)-4-Hydroxy-2,3,4,5-tetrahydrodipicolinate | cytosol | 1.17.1.8 | 1412 | -
rxn03012 | L-2-Amino-6-oxopimelate → H2O + H+ + tetrahydrodipicolinate | cytosol | 3.5.99.- | - | -
Succinyl-CoA:2,3,4,5-tetrahydropyridine-2,6-dicarboxylate N-succinyltransferase | H2O + Succinyl-CoA + tetrahydrodipicolinate → CoA + N-Succinyl-L-2-amino-6-oxopimelate | cytosol | 2.3.1.117 | 975 | -
2,3,4,5-Tetrahydrodipicolinate:NADP+ oxidoreductase | NADP + tetrahydrodipicolinate ⇌ NADPH + H+ + Dihydrodipicolinate | cytosol | 1.3.1.26 | 1412 | -
L-2-Aminoadipate:2-oxoglutarate aminotransferase | 2-Oxoglutarate + L-2-Aminoadipate ⇌ L-Glutamate + 2-Oxoadipate | cytosol | 2.6.1.39 | - | -